OtherAsp_10_50_loc (panAsp-GEM): Caffeine metabolism
Organism: Aspergillus
4 reactions and 1 gene.

- H2O + Oxygen + 1-Methylxanthine → Hydrogen peroxide + 1-Methyluric acid in the cytoplasm. 1-methylxanthine:oxygen oxidoreductase (EC 1.17.3.2), encoded by cluster_1078. Included by getKEGGModelForOrganism (using HMMs)
- H2O + Oxygen + 1,7-Dimethylxanthine ⇌ Hydrogen peroxide + 1,7-Dimethyluric acid in the cytoplasm. 1,7-dimethylxanthine:oxygen oxidoreductase (EC 1.17.3.2), encoded by cluster_1078. Included by getKEGGModelForOrganism (using HMMs)
- H2O + Oxygen + Theobromine → Hydrogen peroxide + 3,7-Dimethyluric acid in the cytoplasm. 3,7-dimethylxanthine:oxygen oxidoreductase (EC 1.17.3.2), encoded by cluster_1078. Included by getKEGGModelForOrganism (using HMMs)
- H2O + Oxygen + 7-Methylxanthine → Hydrogen peroxide + 7-Methyluric acid in the cytoplasm. 7-methylxanthine:oxygen oxidoreductase (EC 1.17.3.2), encoded by cluster_1078. Included by getKEGGModelForOrganism (using HMMs)